One subsystem of model_ppu4 (SystemsBioinformatics/pub-data), a genome-scale metabolic model of Pseudomonas putida KT2440: 7 reactions and 6 genes.

reaction | equation | compartment | EC | gene rule | PMID
R01819 (D-Mannose6-phosphate<=>beta-D-Fructose6-phosphate) | D-Mannose 6-phosphate <=> beta-D-Fructose 6-phosphate | C 00001 | - | PP_4860 | -
R02262 (L-Fuculose1-phosphate<=>Glyceronephosphate+(S)-Lactaldehyde) | L-Fuculose 1-phosphate <=> Glycerone phosphate + (S)-Lactaldehyde | C 00001 | - | PP_2037 | -
R03232 (ProteinN(pi)-phospho-L-histidine+D-Fructose<=>Proteinhistidine+D-Fructose1-phosphate) | D-Fructose + Protein N(pi)-phospho-L-histidine <=> Protein histidine + D-Fructose 1-phosphate | C 00001 | - | PP_0795 | -
R02071 (ATP+D-Fructose1-phosphate<=>ADP+beta-D-Fructose1,6-bisphosphate) | ATP + D-Fructose 1-phosphate <=> ADP + beta-D-Fructose 1,6-bisphosphate | C 00001 | - | PP_0794 | -
R03706 ((Alginate)n<=>Oligouronidewith4-deoxy-alpha-L-erythro-hex-4-enopyranuronosylgroup) | (Alginate)n <=> Oligouronide with 4-deoxy-alpha-L-erythro-hex-4-enopyranuronosyl group | C 00001 | - | PP_1754 | -
R03399 (GDP-6-deoxy-D-mannose+NADP+<=>GDP-4-dehydro-6-deoxy-D-mannose+NADPH+H+) | GDP-6-deoxy-D-mannose + NADP+ <=> GDP-4-dehydro-6-deoxy-D-mannose + H+ + NADPH | C 00001 | - | PP_1803 | -
R03397 (GDP-6-deoxy-D-mannose+NAD+<=>GDP-4-dehydro-6-deoxy-D-mannose+NADH+H+) | GDP-6-deoxy-D-mannose + NAD+ <=> GDP-4-dehydro-6-deoxy-D-mannose + H+ + NADH | C 00001 | - | PP_1803 | -

Subsystem: Fructose and mannose metabolism